AGORA2 Staphylococcus aureus subsp aureus WBG10049, a genome-scale metabolic model of Staphylococcus aureus subsp aureus WBG10049: subsystems with one or two reactions

Polycyclic aromatic hydrocarbon degradation
- 1-Hydroxy-2-naphthoate + 2 H+ + NADH + O2 => 1,2-Naphthalenediol + CO2 + H2O + NAD+ in the cytosol. Salicylate hydroxylase (EC 1.14.13.1), encoded by SAXG_RS15210.
- H+ + NADH + O2 + Salicylic acid, o-Hydroxybenzoic acid => Catechol + CO2 + H2O + NAD+ in the cytosol. salicylate,NADH:oxygen oxidoreductase (1-hydroxylating, decarboxylating) (EC 1.14.13.1), encoded by SAXG_RS15210.

Benzoate degradation
- 2-Hydroxymuconate <=> 4-Oxalocrotonate in the cytosol. 4-oxalocrotonate tautomerase (EC 5.3.2.6), encoded by SAXG_RS10570.

Aminobenzoate degradation
- 4-nitrophenyl phosphate(2-) + H2O => H+ + phosphate + 4-Hydroxynitrobenzene, p-Nitrophenol in the cytosol. 4-Nitrophenyl phosphate phosphohydrolase (EC 3.1.3.1, 3.1.3.2, 3.1.3.41), encoded by SAXG_RS16770.
- Benzamide + H2O => benzoate + Ammonium in the cytosol. Acylamide aminohydrolase (EC 3.5.1.4), encoded by SAXG_RS13890.

Methane metabolism
- formaldehyde + D-ribulose 5-phosphate(2-) <=> D-arabino-6-Phospho-hex-3-ulose in the cytosol. D-arabino-3-Hexulose 6-phosphate formaldehyde-lyase (EC 4.1.2.43), encoded by SAXG_RS06970.
- D-arabino-6-Phospho-hex-3-ulose <=> D-Fructose 6-phosphate in the cytosol. 6-phospho-3-hexuloisomerase (EC 5.3.1.27), encoded by SAXG_RS06975.

Oxidative phosphorylation
- 4 H+ [cytosol] + 0.5 O2 [cytosol] + Ubiquinol-8 [cytosol] => H2O [cytosol] + 4 H+ [extracellular space] + Ubiquinone-8 [cytosol]. Cytochrome Cbb3 oxidase (Ubiquinol) (EC 1.10.3.10), encoded by 585160.3.520_10.peg or 585160.3.521_9.peg or 585160.3.522_11.peg or 585160.3.523_12.peg.
- H2O + Diphosphate => H+ + 2 phosphate in the cytosol. Inorganic Diphosphatase (EC 3.6.1.1), encoded by SAXG_RS13655.

tRNA Charging
- L-Glutamyl-tRNA(Glu) + H+ + NADPH => L-Glutamate 1-semialdehyde + NADP+ + tRNA (Glu) in the cytosol. glutamyl-tRNA reductase (EC 1.2.1.70), encoded by SAXG_RS12295.
- ATP + L-glutamate + tRNA (Glu) => AMP + L-Glutamyl-tRNA(Glu) + Diphosphate in the cytosol. Glutamyl-tRNA synthetase (EC 6.1.1.17), encoded by SAXG_RS06760.

Miscellaneous
- CO2 + H2O <=> H+ + Bicarbonate in the cytosol. Carboxylic Acid Dissociation (EC 4.2.1.1), no gene assigned.

Selenoamino acid metabolism
- H2O + selenomethionine <=> 2-Oxobutanoate + Methaneselenol + Ammonium in the cytosol. Cystathionine Gamma-Lyase (EC 4.4.1.1), encoded by 585160.3.1971.peg.

Biosynthesis of siderophore group nonribosomal peptides
- H2O + Isochorismate => 2,3-Dihydro-2,3-dihydroxybenzoate + Pyruvate in the cytosol. isochorismatase (EC 3.3.2.1), encoded by SAXG_RS16860.

Nitrogen metabolism
- NADH + 2 Nitric oxide + 2 O2 => H+ + NAD+ + 2 Nitrate in the cytosol. nitric oxide dioxygenase (EC 1.14.12.17), encoded by 585160.3.1761_88.peg.
- NADPH + 2 Nitric oxide + 2 O2 => H+ + NADP+ + 2 Nitrate in the cytosol. nitric oxide dioxygenase (EC 1.14.12.17), encoded by 585160.3.1761_88.peg.

Lipoate metabolism
- ATP + Lipoate <=> lipoyl-AMP(1-) + Diphosphate in the cytosol. RE1944 (EC 2.3.1.65), encoded by SAXG_RS18610 or SAXG_RS08920.

Sulfur metabolism
- 5 H+ + 3 NADPH + Sulfite => 3 H2O + Hydrogen sulfide + 3 NADP+ in the cytosol. sulfite reductase (NADPH2) (EC 1.8.1.2), encoded by 585160.3.2444_15.peg or 585160.3.2445_15.peg.
- H+ + NADPH + Oxidized thioredoxin <=> NADP+ + Reduced thioredoxin in the cytosol. Thioredoxin reductase (EC 1.8.1.9), encoded by SAXG_RS15565 or SAXG_RS11125 or SAXG_RS07945.

Others
- H2O + Peptide-L-methionine + Oxidized thioredoxin <=> Peptide-L-methionine (R)-S-oxide + Reduced thioredoxin in the cytosol. Peptide-methionine thioredoxin-disulfide S-oxidoreductase, encoded by SAXG_RS10860.